One subsystem of bc1016 (lanl/metconsin), a genome-scale metabolic model of an organism or community that the file does not name: 7 reactions and 4 genes.
The model file names no subsystems; reactions are grouped by the subsystem or pathway that their identifiers have in BiGG, VMH, KEGG or MetaCyc, so a group may be only a fragment of its pathway.

1. (S)-Lactate:NAD+ oxidoreductase, EC 1.1.1.27
   NAD + L-Lactate <-> NADH + Pyruvate + H+  (cytosol)
   Genes: FGEMFOOK_05330

2. Ethanol:NAD+ oxidoreductase, EC 1.1.1.1, 1.1.1.71
   NAD + Ethanol <-> NADH + H+ + Acetaldehyde  (cytosol)
   Genes: FGEMFOOK_06490 and FGEMFOOK_05741 and FGEMFOOK_05332

3. D-glucose-6-phosphate aldose-ketose-isomerase, EC 5.3.1.9
   D-glucose-6-phosphate -> D-fructose-6-phosphate  (cytosol)

4. D-Glyceraldehyde-3-phosphate:NAD+ oxidoreductase(phosphorylating), EC 1.2.1.59, 1.2.1.12
   Glyceraldehyde3-phosphate + Phosphate + NAD -> NADH + 1,3-Bisphospho-D-glycerate + H+  (cytosol)

5. ATP:3-phospho-D-glycerate 1-phosphotransferase, EC 2.7.2.3
   ADP + 1,3-Bisphospho-D-glycerate -> 3-Phosphoglycerate + ATP  (cytosol)

6. 2-Phospho-D-glycerate 2,3-phosphomutase, EC 5.4.2.1, 5.4.2.12, 5.4.2.11
   3-Phosphoglycerate -> 2-Phospho-D-glycerate  (cytosol)

7. 2-phospho-D-glycerate hydro-lyase (phosphoenolpyruvate-forming), EC 4.2.1.11
   2-Phospho-D-glycerate -> Phosphoenolpyruvate + H2O  (cytosol)

Subsystem: Glycolysis / Gluconeogenesis